One subsystem of KBase model GCF_001182745.1, a genome-scale metabolic model of Nocardia farcinica: 5 reactions and 7 genes.
The model file names no subsystems; reactions are grouped by the subsystem or pathway that their identifiers have in BiGG, VMH, KEGG or MetaCyc, so a group may be only a fragment of its pathway.

1. maltose glucohydrolase, EC 3.2.1.20
   H2O + Maltose => 2 D-Glucose  (cytosol)
   Genes: AMO33_RS13730

2. ATP:alpha-D-glucose-1-phosphate adenylyltransferase, EC 2.7.7.27
   ATP + Glucose-1-phosphate <=> PPi + ADPglucose  (cytosol)
   Genes: AMO33_RS25260

3. cellobiose glucohydrolase, EC 3.2.1.21
   H2O + CELB => 2 beta-D-Glucose  (cytosol)
   Genes: AMO33_RS05500 and AMO33_RS07205 and AMO33_RS03185

4. Trehalose-6-phosphate phosphohydrolase, EC 3.1.3.12
   H2O + Trehalose 6-phosphate => Phosphate + TRHL  (cytosol)
   Genes: AMO33_RS18470 and AMO33_RS06480

5. cellobiose glucohydrolase, EC 3.2.1.21, 3.2.1.74
   H2O + CELB => 2 D-Glucose  (cytosol)
   Genes: AMO33_RS05500 and AMO33_RS07205 and AMO33_RS03185

Subsystem: Starch and sucrose metabolism